Cardiolipin Biosynthesis CL(12:0/13:0/13:0/i-14:0) (SMP0263864)

Organism: Mus musculus
Category: Metabolite Pathway / Metabolic

Description
Cardiolipin (CL) is an important component of the inner mitochondrial membrane where it constitutes about 20% of the total lipid composition. It is essential for the optimal function of numerous enzymes that are involved in mitochondrial energy metabolism (Wikipedia). Cardiolipin biosynthesis occurs mainly in the mitochondria, but there also exists an alternative synthesis route for CDP-diacylglycerol that takes place in the endoplasmic reticulum. This second route may supplement this pathway. All membrane-localized enzymes are coloured dark green in the image. First, dihydroxyacetone phosphate (or glycerone phosphate) from glycolysis is used by the cytosolic enzyme glycerol-3-phosphate dehydrogenase [NAD(+)] to synthesize sn-glycerol 3-phosphate. Second, the mitochondrial outer membrane enzyme glycerol-3-phosphate acyltransferase esterifies an acyl-group to the sn-1 position of sn-glycerol 3-phosphate to form 1-acyl-sn-glycerol 3-phosphate (lysophosphatidic acid or LPA). Third, the enzyme 1-acyl-sn-glycerol-3-phosphate acyltransferase converts LPA into phosphatidic acid (PA or 1,2-diacyl-sn-glycerol 3-phosphate) by esterifying an acyl-group to the sn-2 position of the glycerol backbone. PA is then transferred to the inner mitochondrial membrane to continue cardiolipin synthesis. Fourth, magnesium-dependent phosphatidate cytidylyltransferase catalyzes the conversion of PA into CDP-diacylglycerol. Fifth, CDP-diacylglycerol--glycerol-3-phosphate 3-phosphatidyltransferase synthesizes phosphatidylglycerophosphate (PGP). Sixth, phosphatidylglycerophosphatase and protein-tyrosine phosphatase dephosphorylates PGP to form phosphatidylglycerol (PG). Last, cardiolipin synthase catalyzes the synthesis of cardiolipin by transferring a phosphatidyl group from a second CDP-diacylglycerol to PG. It requires a divalent metal cation cofactor.

References
PMID 3027100, PMID 3755721, PMID 3015943, PMID 1721057, PMID 16682971, PMID 16141072